A KEGG organism pathway
Organism: Burkholderia sp. JP2-270 (Prokaryotes > Bacteria > Betaproteobacteria > Burkholderia) (part 3 of 3)
Genes are placed on KEGG's reference pathway by orthology. The organism may not use every step.

[Further reactions]
- Phosphatidyl-N-methylethanolamine <=> Phosphatidyl-N-dimethylethanolamine. S-Adenosyl-L-methionine + Phosphatidyl-N-methylethanolamine <=> S-Adenosyl-L-homocysteine + Phosphatidyl-N-dimethylethanolamine (R03424, EC 2.1.1.71). Catalysed by phosphatidylethanolamine/phosphatidyl-N-methylethanolamine N-methyltransferase: DM992_27485.
- Phosphatidyl-N-dimethylethanolamine <=> Phosphatidylcholine. S-Adenosyl-L-methionine + Phosphatidyl-N-dimethylethanolamine <=> S-Adenosyl-L-homocysteine + Phosphatidylcholine (R01320, EC 2.1.1.71). Catalysed by phosphatidylethanolamine/phosphatidyl-N-methylethanolamine N-methyltransferase: DM992_27485.
- ADP <=> ATP. ATP + NDP <=> ADP + Nucleoside triphosphate (R00331, EC 2.7.4.6). Catalysed by nucleoside-diphosphate kinase: DM992_11560.
- L-Glutamate 5-semialdehyde <=> L-Glutamyl 5-phosphate. L-Glutamate 5-semialdehyde + Orthophosphate + NADP+ <=> L-Glutamyl 5-phosphate + NADPH + H+ (R03313, EC 1.2.1.41). Catalysed by glutamate-5-semialdehyde dehydrogenase: DM992_00730.
- N-Acetyl-L-glutamate 5-semialdehyde <=> N-Acetyl-L-glutamate 5-phosphate. N-Acetyl-L-glutamate 5-semialdehyde + Orthophosphate + NADP+ <=> N-Acetyl-L-glutamate 5-phosphate + NADPH + H+ (R03443, EC 1.2.1.38). Catalysed by N-acetyl-gamma-glutamyl-phosphate reductase: argC (DM992_02605), argC (DM992_26080).
- L-Ornithine <=> Putrescine. L-Ornithine <=> Putrescine + CO2 (R00670, EC 4.1.1.17). Catalysed by ornithine decarboxylase: DM992_20335.
- S-Adenosylmethioninamine + Putrescine <=> Spermidine. S-Adenosylmethioninamine + Putrescine <=> 5'-Methylthioadenosine + Spermidine (R01920, EC 2.5.1.16). Catalysed by spermidine synthase: DM992_00820, DM992_38195.
- L-Ornithine <=> L-Proline. L-Ornithine <=> L-Proline + Ammonia (R00671, EC 4.3.1.12). Catalysed by ornithine cyclodeaminase: DM992_28605.
- sn-Glycerol 3-phosphate <=> Glycerone phosphate. sn-Glycerol 3-phosphate + NAD+ <=> Glycerone phosphate + NADH + H+ (R00842, EC 1.1.1.94). Catalysed by glycerol-3-phosphate dehydrogenase (NAD(P)+): DM992_05605.
- sn-Glycerol 3-phosphate <=> Glycerone phosphate. sn-Glycerol 3-phosphate + NADP+ <=> Glycerone phosphate + NADPH + H+ (R00844, EC 1.1.1.94). Catalysed by glycerol-3-phosphate dehydrogenase (NAD(P)+): DM992_05605.
- sn-Glycerol 3-phosphate <=> Glycerone phosphate. sn-Glycerol 3-phosphate + FAD <=> Glycerone phosphate + FADH2 (R00848, EC 1.1.5.3). Catalysed by glycerol-3-phosphate dehydrogenase: DM992_06585; glycerol-3-phosphate dehydrogenase subunit C: DM992_29875.
- sn-Glycerol 3-phosphate <=> 1-Acyl-sn-glycerol 3-phosphate. Acyl phosphate + sn-Glycerol 3-phosphate <=> 1-Acyl-sn-glycerol 3-phosphate + Orthophosphate (R12241, EC 2.3.1.275). Catalysed by acyl phosphate:glycerol-3-phosphate acyltransferase: DM992_07175.
- D-Ribulose 5-phosphate <=> D-Xylulose 5-phosphate (R01529, EC 5.1.3.1). Catalysed by ribulose-phosphate 3-epimerase: DM992_01385.
- 2-Polyprenyl-6-methoxyphenol <=> 2-Polyprenyl-6-methoxy-1,4-benzoquinone. 2-Polyprenyl-6-methoxyphenol + Oxygen <=> 2-Polyprenyl-6-methoxy-1,4-benzoquinone + H2O (R08773, EC 1.14.13.-). Catalysed by 2-octaprenyl-6-methoxyphenol hydroxylase: DM992_00530.
- 2-Polyprenyl-6-methoxy-1,4-benzoquinone <=> 2-Polyprenyl-3-methyl-6-methoxy-1,4-benzoquinone. 2-Polyprenyl-6-methoxy-1,4-benzoquinone + S-Adenosyl-L-methionine <=> 2-Polyprenyl-3-methyl-6-methoxy-1,4-benzoquinone + S-Adenosyl-L-homocysteine (R08774). Catalysed by demethylmenaquinone methyltransferase / 2-methoxy-6-polyprenyl-1,4-benzoquinol methylase: DM992_06290.
- 2-Polyprenyl-3-methyl-6-methoxy-1,4-benzoquinone <=> 2-Polyprenyl-3-methyl-5-hydroxy-6-methoxy-1,4-benzoquinone. 2-Polyprenyl-3-methyl-6-methoxy-1,4-benzoquinone + Reduced acceptor + Oxygen <=> 2-Polyprenyl-3-methyl-5-hydroxy-6-methoxy-1,4-benzoquinone + Acceptor + H2O (R08775, EC 1.14.13.-). Catalysed by 3-demethoxyubiquinol 3-hydroxylase: DM992_01280.
- D-Fructose 6-phosphate <=> D-Fructose 1,6-bisphosphate. ATP + D-Fructose 6-phosphate <=> ADP + D-Fructose 1,6-bisphosphate (R00756, EC 2.7.1.11). Catalysed by 6-phosphofructokinase 2: DM992_17795, DM992_35780.
- D-Fructose 1,6-bisphosphate <=> Glycerone phosphate + D-Glyceraldehyde 3-phosphate (R01068, EC 4.1.2.13). Catalysed by fructose-bisphosphate aldolase, class II: DM992_06840.
- D-Glyceraldehyde 3-phosphate <=> Glycerone phosphate (R01015, EC 5.3.1.1). Catalysed by triosephosphate isomerase (TIM): DM992_08800.
- D-Glyceraldehyde 3-phosphate <=> 3-Phospho-D-glyceroyl phosphate. D-Glyceraldehyde 3-phosphate + Orthophosphate + NAD+ <=> 3-Phospho-D-glyceroyl phosphate + NADH + H+ (R01061, EC 1.2.1.12). Catalysed by glyceraldehyde 3-phosphate dehydrogenase (phosphorylating): gap (DM992_00810).
- D-Glyceraldehyde 3-phosphate + D-Fructose 6-phosphate <=> D-Erythrose 4-phosphate + D-Xylulose 5-phosphate. D-Fructose 6-phosphate + D-Glyceraldehyde 3-phosphate <=> D-Erythrose 4-phosphate + D-Xylulose 5-phosphate (R01067, EC 2.2.1.1). Catalysed by transketolase: tkt (DM992_00815), tkt (DM992_33565), DM992_36750, DM992_36755.
- D-Glyceraldehyde 3-phosphate + Sedoheptulose 7-phosphate <=> D-Xylulose 5-phosphate + D-Ribose 5-phosphate. Sedoheptulose 7-phosphate + D-Glyceraldehyde 3-phosphate <=> D-Ribose 5-phosphate + D-Xylulose 5-phosphate (R01641, EC 2.2.1.1). Catalysed by transketolase: tkt, DM992_36750, DM992_36755.
- D-Ribose 5-phosphate <=> 5-Phospho-alpha-D-ribose 1-diphosphate. ATP + D-Ribose 5-phosphate <=> AMP + 5-Phospho-alpha-D-ribose 1-diphosphate (R01049, EC 2.7.6.1). Catalysed by ribose-phosphate pyrophosphokinase: DM992_05870, DM992_20545, DM992_40425.
- D-Ribose 5-phosphate <=> D-Ribulose 5-phosphate (R01056, EC 5.3.1.6). Catalysed by ribose 5-phosphate isomerase A: DM992_13430.
- D-Glyceraldehyde 3-phosphate + Sedoheptulose 7-phosphate <=> D-Erythrose 4-phosphate + D-Fructose 6-phosphate. Sedoheptulose 7-phosphate + D-Glyceraldehyde 3-phosphate <=> D-Erythrose 4-phosphate + D-Fructose 6-phosphate (R08575, EC 2.2.1.2). Catalysed by transaldolase: tal (DM992_08365).
- D-Fructose 6-phosphate <=> D-Fructose 1,6-bisphosphate. D-Fructose 1,6-bisphosphate + H2O <=> D-Fructose 6-phosphate + Orthophosphate (R00762, EC 3.1.3.11). Catalysed by fructose-1,6-bisphosphatase I: DM992_16565.
- L-2-Aminoadipate <=> 2-Oxoadipate. L-2-Aminoadipate + 2-Oxoglutarate <=> 2-Oxoadipate + L-Glutamate (R01939, EC 2.6.1.39). Catalysed by 2-aminoadipate transaminase: DM992_08290, DM992_28185.
- 2-Oxoadipate <=> Glutaryl-CoA. 2-Oxoadipate + CoA + NAD+ <=> Glutaryl-CoA + CO2 + NADH + H+ (R01933, EC 1.2.1.-). Catalysed by dihydrolipoyl dehydrogenase: lpdA; 2-oxoglutarate dehydrogenase E2 component (dihydrolipoamide succinyltransferase): DM992_13655.
- Glutaryl-CoA <=> Crotonoyl-CoA. Glutaryl-CoA + Electron-transferring flavoprotein <=> Crotonoyl-CoA + Reduced electron-transferring flavoprotein + CO2 (R02488, EC 1.3.8.6). Catalysed by glutaryl-CoA dehydrogenase: DM992_17540, DM992_25005.
- Indole <=> L-Tryptophan. L-Serine + Indole <=> L-Tryptophan + H2O (R00674, EC 4.2.1.20). Catalysed by tryptophan synthase alpha chain: DM992_30685; tryptophan synthase beta chain: trpB.
- L-Arginine <=> Urea + L-Ornithine. L-Arginine + H2O <=> L-Ornithine + Urea (R00551, EC 3.5.3.1). Catalysed by arginase: DM992_02695.
- Urea <=> Urea-1-carboxylate. ATP + Urea + HCO3- <=> ADP + Orthophosphate + Urea-1-carboxylate (R00774, EC 6.3.4.6). Catalysed by urea/guanidine carboxylase: uca (DM992_33520), DM992_41370.
- Urea-1-carboxylate <=> CO2. Urea-1-carboxylate + H2O <=> 2 CO2 + 2 Ammonia (R00005, EC 3.5.1.54). Catalysed by allophanate hydrolase: atzF (DM992_33515).
- L-Arginine <=> L-Citrulline. L-Arginine + H2O <=> L-Citrulline + Ammonia (R00552, EC 3.5.3.6). Catalysed by arginine deiminase: DM992_12275.
- L-Arginine <=> Agmatine. L-Arginine <=> Agmatine + CO2 (R00566, EC 4.1.1.19). Catalysed by arginine decarboxylase: DM992_07960, DM992_20325.
- Agmatine <=> Putrescine. Agmatine + H2O <=> Putrescine + Urea (R01157, EC 3.5.3.11). Catalysed by agmatinase: speB (DM992_31370), speB (DM992_35375).
- Prephenate <=> 3-(4-Hydroxyphenyl)pyruvate. Prephenate + NAD+ <=> 3-(4-Hydroxyphenyl)pyruvate + CO2 + NADH + H+ (R01728, EC 1.3.1.12). Catalysed by prephenate dehydrogenase: DM992_16390.
- Isocitrate <=> Oxalosuccinate. Isocitrate + NADP+ <=> Oxalosuccinate + NADPH + H+ (R01899, EC 1.1.1.42). Catalysed by isocitrate dehydrogenase: DM992_07470, DM992_07475.
- Oxalosuccinate <=> 2-Oxoglutarate. Oxalosuccinate <=> 2-Oxoglutarate + CO2 (R00268, EC 1.1.1.42). Catalysed by isocitrate dehydrogenase: DM992_07470, DM992_07475.
- (S)-Malate <=> Oxaloacetate. (S)-Malate + Quinone <=> Oxaloacetate + Hydroquinone (R00361, EC 1.1.5.4). Catalysed by malate dehydrogenase (quinone): mqo (DM992_27120).
- (S)-Malate <=> Fumarate. (S)-Malate <=> Fumarate + H2O (R01082, EC 4.2.1.2). Catalysed by fumarate hydratase, class I: DM992_09130; fumarate hydratase, class II: fumC (DM992_16165), fumC (DM992_40140).
- D-Glucose 1-phosphate <=> alpha-D-Glucose 6-phosphate (R00959, EC 5.4.2.2). Catalysed by phosphomannomutase / phosphoglucomutase: DM992_17145.
- alpha-D-Glucose 6-phosphate <=> beta-D-Glucose 6-phosphate (R02739, EC 5.3.1.9). Catalysed by glucose-6-phosphate isomerase: DM992_10940.
- beta-D-Glucose 6-phosphate <=> D-Glucono-1,5-lactone 6-phosphate. beta-D-Glucose 6-phosphate + NADP+ <=> D-Glucono-1,5-lactone 6-phosphate + NADPH + H+ (R02736, EC 1.1.1.363, 1.1.1.49). Catalysed by glucose-6-phosphate 1-dehydrogenase: zwf (DM992_16830), zwf (DM992_24570).
- D-Glucono-1,5-lactone 6-phosphate <=> 6-Phospho-D-gluconate. D-Glucono-1,5-lactone 6-phosphate + H2O <=> 6-Phospho-D-gluconate (R02035, EC 3.1.1.31). Catalysed by 6-phosphogluconolactonase: pgl (DM992_16835); 6-phosphogluconolactonase: DM992_08435, DM992_09235, DM992_34495.
- 6-Phospho-D-gluconate <=> D-Ribulose 5-phosphate. 6-Phospho-D-gluconate + NADP+ <=> D-Ribulose 5-phosphate + CO2 + NADPH + H+ (R01528, EC 1.1.1.44). Catalysed by 6-phosphogluconate dehydrogenase: DM992_30380.
- 6-Phospho-D-gluconate <=> D-Ribulose 5-phosphate. 6-Phospho-D-gluconate + NAD+ <=> D-Ribulose 5-phosphate + CO2 + NADH + H+ (R10221, EC 1.1.1.343). Catalysed by 6-phosphogluconate dehydrogenase: DM992_30380.
- beta-D-Glucose 6-phosphate <=> D-Glucono-1,5-lactone 6-phosphate. beta-D-Glucose 6-phosphate + NAD+ <=> D-Glucono-1,5-lactone 6-phosphate + NADH + H+ (R10907, EC 1.1.1.363). Catalysed by glucose-6-phosphate 1-dehydrogenase: zwf.
- alpha-D-Glucose 6-phosphate <=> beta-D-Fructose 6-phosphate (R02740, EC 5.3.1.9). Catalysed by glucose-6-phosphate isomerase: DM992_10940.
- alpha-D-Glucose 6-phosphate <=> D-Fructose 6-phosphate (R13199, EC 5.3.1.9). Catalysed by glucose-6-phosphate isomerase: DM992_10940.
- D-Glucose 1-phosphate <=> D-Glucose 6-phosphate (R08639, EC 5.4.2.2). Catalysed by phosphomannomutase / phosphoglucomutase: DM992_17145.
- D-Glucose 6-phosphate <=> D-Glucose. ATP + D-Glucose <=> ADP + D-Glucose 6-phosphate (R00299, EC 2.7.1.2). Catalysed by glucokinase: DM992_16840, DM992_28470.
- D-Glucose <=> D-Glucono-1,5-lactone. D-Glucose + Quinone <=> D-Glucono-1,5-lactone + Hydroquinone (R00305, EC 1.1.5.9). Catalysed by glucose dehydrogenase: DM992_31950.
- D-Gluconic acid <=> 6-Phospho-D-gluconate. ATP + D-Gluconic acid <=> ADP + 6-Phospho-D-gluconate (R01737, EC 2.7.1.12). Catalysed by gluconokinase: DM992_00690.
- D-Glucose 6-phosphate <=> D-Fructose 6-phosphate (R00771, EC 5.3.1.9). Catalysed by glucose-6-phosphate isomerase: DM992_10940.
- 1D-myo-Inositol 3-phosphate <=> myo-Inositol. 1D-myo-Inositol 3-phosphate + H2O <=> myo-Inositol + Orthophosphate (R01187, EC 3.1.3.25). Catalysed by myo-inositol-1(or 4)-monophosphatase: DM992_09825, DM992_15005.
- myo-Inositol <=> 2,4,6/3,5-Pentahydroxycyclohexanone. myo-Inositol + NAD+ <=> 2,4,6/3,5-Pentahydroxycyclohexanone + NADH + H+ (R01183, EC 1.1.1.18). Catalysed by myo-inositol 2-dehydrogenase / D-chiro-inositol 1-dehydrogenase: iolG (DM992_06540), DM992_14355.
- Starch <=> D-Glucose 1-phosphate. Starch + Orthophosphate <=> Amylose + D-Glucose 1-phosphate (R02111, EC 2.4.1.1). Catalysed by glycogen phosphorylase: DM992_40275; 4-alpha-glucanotransferase: malQ (DM992_37810).
- Starch <=> Maltose + Dextrin. Starch <=> Dextrin + Maltose (R02112, EC 3.2.1.1). Catalysed by maltose alpha-D-glucosyltransferase / alpha-amylase: treS (DM992_37830).
- Maltodextrin <=> Maltose. Maltodextrin + H2O <=> Maltose (R11262, EC 3.2.1.1). Catalysed by maltose alpha-D-glucosyltransferase / alpha-amylase: treS.
- alpha,alpha-Trehalose <=> D-Glucose. alpha,alpha-Trehalose + H2O <=> 2 D-Glucose (R00010, EC 3.2.1.28). Catalysed by alpha,alpha-trehalase: treA (DM992_21825).
- L-Homoserine <=> O-Succinyl-L-homoserine. Succinyl-CoA + L-Homoserine <=> CoA + O-Succinyl-L-homoserine (R01777, EC 2.3.1.46). Catalysed by homoserine O-acetyltransferase/O-succinyltransferase: DM992_04305.
- Succinate <=> Succinyl-CoA. ATP + Succinate + CoA <=> ADP + Orthophosphate + Succinyl-CoA (R00405, EC 6.2.1.5). Catalysed by succinyl-CoA synthetase alpha subunit: DM992_06745; succinyl-CoA synthetase beta subunit: DM992_06740.
- Succinate <=> Fumarate. Quinone + Succinate <=> Hydroquinone + Fumarate (R02164, EC 1.3.5.1). Catalysed by succinate dehydrogenase flavoprotein subunit: DM992_30530; succinate dehydrogenase iron-sulfur subunit: sdhB (DM992_30535); succinate dehydrogenase cytochrome b subunit: sdhC (DM992_30520); succinate dehydrogenase membrane anchor subunit: sdhD (DM992_30525).
- Succinate <=> Succinyl-CoA. Succinyl-CoA + Acetate <=> Acetyl-CoA + Succinate (R10343, EC 2.8.3.18). Catalysed by succinyl-CoA:acetate CoA-transferase: DM992_19590.
- L-Threonine <=> Glycine. L-Threonine <=> Glycine + Acetaldehyde (R00751, EC 4.1.2.48). Catalysed by threonine aldolase: DM992_24880, DM992_37390.
- L-Threonine <=> 2-Oxobutanoate. L-Threonine <=> 2-Oxobutanoate + Ammonia (R00996, EC 4.3.1.19). Catalysed by threonine dehydratase: ilvA, DM992_10775, DM992_33220; L-serine/L-threonine ammonia-lyase: DM992_15310.
- Penicillin <=> Penicilloic acid. Penicillin + H2O <=> Penicilloic acid (R06363, EC 3.5.2.6). Catalysed by beta-lactamase class A: penA (DM992_22315).
- Fe-coproporphyrin III <=> Coproporphyrin III. Fe-coproporphyrin III + 2 H+ <=> Coproporphyrin III + Fe2+ (R11329, EC 4.99.1.9). Catalysed by protoporphyrin/coproporphyrin ferrochelatase: DM992_00270.
- Aminofructose 6-phosphate <=> Iminoerythrose 4-phosphate. Aminofructose 6-phosphate + D-Ribose 5-phosphate <=> Iminoerythrose 4-phosphate + Sedoheptulose 7-phosphate (R06590, EC 2.2.1.1). Catalysed by transketolase: tkt, DM992_36750, DM992_36755.
- AMP <=> ADP. ATP + AMP <=> 2 ADP (R00127, EC 2.7.4.3). Catalysed by adenylate kinase: DM992_07225.
- IMP <=> 1-(5'-Phosphoribosyl)-5-formamido-4-imidazolecarboxamide. IMP + H2O <=> 1-(5'-Phosphoribosyl)-5-formamido-4-imidazolecarboxamide (R01127, EC 3.5.4.10). Catalysed by phosphoribosylaminoimidazolecarboxamide formyltransferase / IMP cyclohydrolase: purH (DM992_00545).
- IMP <=> Xanthosine 5'-phosphate. IMP + NAD+ + H2O <=> Xanthosine 5'-phosphate + NADH + H+ (R01130, EC 1.1.1.205). Catalysed by IMP dehydrogenase: DM992_10420.
- Xanthosine 5'-phosphate <=> Xanthine. Xanthosine 5'-phosphate + Diphosphate <=> Xanthine + 5-Phospho-alpha-D-ribose 1-diphosphate (R02142, EC 2.4.2.8). Catalysed by hypoxanthine phosphoribosyltransferase: DM992_01060.
- Xanthosine 5'-phosphate <=> Xanthosine. Xanthosine 5'-phosphate + H2O <=> Xanthosine + Orthophosphate (R02719, EC 3.1.3.5). Catalysed by 5'/3'-nucleotidase: DM992_11520, DM992_27335.
- Xanthosine <=> Xanthine. Xanthosine + Orthophosphate <=> Xanthine + alpha-D-Ribose 1-phosphate (R02297, EC 2.4.2.1). Catalysed by purine/pyrimidine-nucleoside phosphorylase: DM992_31990.
- L-Asparagine <=> L-Aspartate. L-Asparagine + H2O <=> L-Aspartate + Ammonia (R00485, EC 3.5.1.1). Catalysed by L-asparaginase: DM992_11215; L-asparaginase / beta-aspartyl-peptidase: DM992_19440.
- Sulfate <=> Adenylyl sulfate. ATP + Sulfate <=> Diphosphate + Adenylyl sulfate (R00529, EC 2.7.7.4). Catalysed by bifunctional enzyme CysN/CysC: DM992_09255; sulfate adenylyltransferase subunit 1: DM992_07750; sulfate adenylyltransferase subunit 2: DM992_07745, DM992_09260.
- L-Asparagine <=> L-Aspartate. ATP + L-Aspartate + L-Glutamine + H2O <=> AMP + Diphosphate + L-Asparagine + L-Glutamate (R00578, EC 6.3.5.4). Catalysed by asparagine synthase (glutamine-hydrolysing): DM992_11825, asnB (DM992_21725), asnB (DM992_38920).
- N-Acetylornithine <=> L-Ornithine. N-Acetylornithine + H2O <=> Acetate + L-Ornithine (R00669, EC 3.5.1.16). Catalysed by acetylornithine deacetylase: argE (DM992_10780), argE (DM992_37620).
- Ethanol <=> Acetaldehyde. Ethanol + NADP+ <=> Acetaldehyde + NADPH + H+ (R00746, EC 1.1.1.2). Catalysed by alcohol dehydrogenase (NADP+): DM992_04280.
- Ethanol <=> Acetaldehyde. Ethanol + NAD+ <=> Acetaldehyde + NADH + H+ (R00754, EC 1.1.1.1). Catalysed by S-(hydroxymethyl)glutathione dehydrogenase / alcohol dehydrogenase: DM992_06950; alcohol dehydrogenase, propanol-preferring: DM992_12400, DM992_32870.
- 5-Phosphoribosylamine <=> 5-Phospho-alpha-D-ribose 1-diphosphate. 5-Phosphoribosylamine + Diphosphate + L-Glutamate <=> L-Glutamine + 5-Phospho-alpha-D-ribose 1-diphosphate + H2O (R01072, EC 2.4.2.14). Catalysed by amidophosphoribosyltransferase: DM992_30710.
- L-Leucine <=> 4-Methyl-2-oxopentanoate. L-Leucine + 2-Oxoglutarate <=> 4-Methyl-2-oxopentanoate + L-Glutamate (R01090, EC 2.6.1.42). Catalysed by branched-chain amino acid aminotransferase: DM992_06815.
- Butanoyl-CoA <=> Crotonoyl-CoA. Butanoyl-CoA + NAD+ <=> Crotonoyl-CoA + NADH + H+ (R01171, EC 1.3.1.44). Catalysed by enoyl-[acyl-carrier protein] reductase / trans-2-enoyl-CoA reductase (NAD+): DM992_24790.
- Butanoyl-CoA <=> Crotonoyl-CoA. Butanoyl-CoA + FAD <=> FADH2 + Crotonoyl-CoA (R01175, EC 1.3.8.7). Catalysed by acyl-CoA dehydrogenase: DM992_12800, DM992_19210, DM992_26975, DM992_36020.
- Phenyllactate <=> Phenylpyruvate. Phenyllactate + NAD+ <=> Phenylpyruvate + NADH + H+ (R01370, EC 1.1.1.237). Catalysed by hydroxycarboxylate dehydrogenase B: DM992_22225.
- Phenyllactate <=> Phenylpyruvate. Phenyllactate + NADP+ <=> Phenylpyruvate + NADPH + H+ (R01371, EC 1.1.1.237). Catalysed by hydroxycarboxylate dehydrogenase B: DM992_22225.
- alpha-D-Glucose <=> beta-D-Glucose (R01602, EC 5.1.3.3). Catalysed by aldose 1-epimerase: DM992_00875, DM992_34405.
- beta-D-Glucose <=> beta-D-Glucose 6-phosphate. ATP + beta-D-Glucose <=> ADP + beta-D-Glucose 6-phosphate (R01600, EC 2.7.1.2). Catalysed by glucokinase: DM992_16840, DM992_28470.
- Apo-[acyl-carrier protein] <=> Acyl-carrier protein. CoA + Apo-[acyl-carrier protein] <=> Adenosine 3',5'-bisphosphate + Acyl-carrier protein (R01625, EC 2.7.8.7). Catalysed by holo-[acyl-carrier protein] synthase: DM992_15905.
- alpha-D-Glucose <=> alpha-D-Glucose 6-phosphate. ATP + alpha-D-Glucose <=> ADP + alpha-D-Glucose 6-phosphate (R01786, EC 2.7.1.2). Catalysed by glucokinase: DM992_16840, DM992_28470.
- N-Acetylornithine <=> N-Acetyl-L-glutamate 5-semialdehyde. N-Acetylornithine + 2-Oxoglutarate <=> N-Acetyl-L-glutamate 5-semialdehyde + L-Glutamate (R02283, EC 2.6.1.11). Catalysed by acetylornithine/N-succinyldiaminopimelate aminotransferase: DM992_07645.
- Prunasin <=> Mandelonitrile. Prunasin + H2O <=> Mandelonitrile + D-Glucose (R02558, EC 3.2.1.21). Catalysed by beta-glucosidase: DM992_08050, DM992_19300.
- (R,R)-Butane-2,3-diol <=> (R)-Acetoin. (R,R)-Butane-2,3-diol + NAD+ <=> (R)-Acetoin + NADH + H+ (R02946, EC 1.1.1.4). Catalysed by (R,R)-butanediol dehydrogenase / meso-butanediol dehydrogenase / diacetyl reductase: DM992_32095; meso-butanediol dehydrogenase / (S,S)-butanediol dehydrogenase / diacetyl reductase: DM992_11425.
- Prunasin <=> Amygdalin. Prunasin + D-Glucose <=> Amygdalin + H2O (R02985, EC 3.2.1.21). Catalysed by beta-glucosidase: DM992_08050, DM992_19300.
- (S)-3-Hydroxybutanoyl-CoA <=> Crotonoyl-CoA. (S)-3-Hydroxybutanoyl-CoA <=> Crotonoyl-CoA + H2O (R03026, EC 4.2.1.150, 4.2.1.17). Catalysed by enoyl-CoA hydratase: DM992_01340; short-chain-enoyl-CoA hydratase: DM992_22085.
- (S)-2-Methylbutanoyl-CoA <=> 2-Methylbut-2-enoyl-CoA. (S)-2-Methylbutanoyl-CoA + Acceptor <=> 2-Methylbut-2-enoyl-CoA + Reduced acceptor (R03172, EC 1.3.8.7). Catalysed by acyl-CoA dehydrogenase: DM992_12800, DM992_19210, DM992_26975, DM992_36020.
- Links (S)-2-Methylbutanoyl-CoA and CoA. (S)-2-Methylbutanoyl-CoA + Enzyme N6-(dihydrolipoyl)lysine <=> CoA + [Dihydrolipoyllysine-residue (2-methylpropanoyl)transferase] S-(2-methylbutanoyl)dihydrolipoyllysine (R03174, EC 2.3.1.168). Catalysed by 2-oxoisovalerate dehydrogenase E2 component (dihydrolipoyl transacylase): DM992_15365.
- (R)-3-(4-Hydroxyphenyl)lactate <=> 3-(4-Hydroxyphenyl)pyruvate. (R)-3-(4-Hydroxyphenyl)lactate + NAD+ <=> 3-(4-Hydroxyphenyl)pyruvate + NADH + H+ (R03337, EC 1.1.1.237). Catalysed by hydroxycarboxylate dehydrogenase B: DM992_22225.
- (R)-3-(4-Hydroxyphenyl)lactate <=> 3-(4-Hydroxyphenyl)pyruvate. (R)-3-(4-Hydroxyphenyl)lactate + NADP+ <=> 3-(4-Hydroxyphenyl)pyruvate + NADPH + H+ (R03339, EC 1.1.1.237). Catalysed by hydroxycarboxylate dehydrogenase B: DM992_22225.
- (S,S)-Butane-2,3-diol <=> (S)-Acetoin. (S,S)-Butane-2,3-diol + NAD+ <=> (S)-Acetoin + NADH + H+ (R03707, EC 1.1.1.76). Catalysed by meso-butanediol dehydrogenase / (S,S)-butanediol dehydrogenase / diacetyl reductase: DM992_11425.
- 5-Phosphoribosylamine <=> 5'-Phosphoribosylglycinamide. ATP + 5-Phosphoribosylamine + Glycine <=> ADP + Orthophosphate + 5'-Phosphoribosylglycinamide (R04144, EC 6.3.4.13). Catalysed by phosphoribosylamine---glycine ligase: DM992_08575.
- 5'-Phosphoribosylglycinamide <=> 5'-Phosphoribosyl-N-formylglycinamide. 10-Formyltetrahydrofolate + 5'-Phosphoribosylglycinamide <=> Tetrahydrofolate + 5'-Phosphoribosyl-N-formylglycinamide (R04325, EC 2.1.2.2). Catalysed by phosphoribosylglycinamide formyltransferase 1: DM992_07550.
- 5'-Phosphoribosyl-N-formylglycinamide <=> 2-(Formamido)-N1-(5'-phosphoribosyl)acetamidine. ATP + 5'-Phosphoribosyl-N-formylglycinamide + L-Glutamine + H2O <=> ADP + Orthophosphate + 2-(Formamido)-N1-(5'-phosphoribosyl)acetamidine + L-Glutamate (R04463, EC 6.3.5.3). Catalysed by phosphoribosylformylglycinamidine synthase: DM992_10955.
- 2-(Formamido)-N1-(5'-phosphoribosyl)acetamidine <=> Aminoimidazole ribotide. ATP + 2-(Formamido)-N1-(5'-phosphoribosyl)acetamidine <=> ADP + Orthophosphate + Aminoimidazole ribotide (R04208, EC 6.3.3.1). Catalysed by phosphoribosylformylglycinamidine cyclo-ligase: DM992_00195.
- Aminoimidazole ribotide <=> 5-Carboxyamino-1-(5-phospho-D-ribosyl)imidazole. ATP + Aminoimidazole ribotide + HCO3- <=> ADP + Orthophosphate + 5-Carboxyamino-1-(5-phospho-D-ribosyl)imidazole (R07404, EC 6.3.4.18). Catalysed by 5-(carboxyamino)imidazole ribonucleotide synthase: DM992_06855.
- 5-Carboxyamino-1-(5-phospho-D-ribosyl)imidazole <=> 1-(5-Phospho-D-ribosyl)-5-amino-4-imidazolecarboxylate (R07405, EC 5.4.99.18). Catalysed by 5-(carboxyamino)imidazole ribonucleotide mutase: purE (DM992_06850).
- 1-(5-Phospho-D-ribosyl)-5-amino-4-imidazolecarboxylate <=> 1-(5'-Phosphoribosyl)-5-amino-4-(N-succinocarboxamide)-imidazole. ATP + 1-(5-Phospho-D-ribosyl)-5-amino-4-imidazolecarboxylate + L-Aspartate <=> ADP + Orthophosphate + 1-(5'-Phosphoribosyl)-5-amino-4-(N-succinocarboxamide)-imidazole (R04591, EC 6.3.2.6). Catalysed by phosphoribosylaminoimidazole-succinocarboxamide synthase: DM992_06845.
- 1-(5'-Phosphoribosyl)-5-amino-4-(N-succinocarboxamide)-imidazole <=> 1-(5'-Phosphoribosyl)-5-amino-4-imidazolecarboxamide. 1-(5'-Phosphoribosyl)-5-amino-4-(N-succinocarboxamide)-imidazole <=> Fumarate + 1-(5'-Phosphoribosyl)-5-amino-4-imidazolecarboxamide (R04559, EC 4.3.2.2). Catalysed by adenylosuccinate lyase: DM992_00675.
- 1-(5'-Phosphoribosyl)-5-amino-4-imidazolecarboxamide <=> 1-(5'-Phosphoribosyl)-5-formamido-4-imidazolecarboxamide. 10-Formyltetrahydrofolate + 1-(5'-Phosphoribosyl)-5-amino-4-imidazolecarboxamide <=> Tetrahydrofolate + 1-(5'-Phosphoribosyl)-5-formamido-4-imidazolecarboxamide (R04560, EC 2.1.2.3). Catalysed by phosphoribosylaminoimidazolecarboxamide formyltransferase / IMP cyclohydrolase: purH.
- 5'-Phosphoribosylglycinamide <=> 5'-Phosphoribosyl-N-formylglycinamide. Formate + ATP + 5'-Phosphoribosylglycinamide <=> ADP + Orthophosphate + 5'-Phosphoribosyl-N-formylglycinamide (R06974, EC 6.3.1.21). Catalysed by phosphoribosylglycinamide formyltransferase 2: DM992_08450.
- (2S,3S)-3-Hydroxy-2-methylbutanoyl-CoA <=> 2-Methylbut-2-enoyl-CoA. (2S,3S)-3-Hydroxy-2-methylbutanoyl-CoA <=> 2-Methylbut-2-enoyl-CoA + H2O (R04204, EC 4.2.1.17). Catalysed by enoyl-CoA hydratase: DM992_01340.
- 2-Octaprenyl-6-methoxy-1,4-benzoquinone <=> 2-Octaprenyl-3-methyl-6-methoxy-1,4-benzoquinone. 2-Octaprenyl-6-methoxy-1,4-benzoquinone + S-Adenosyl-L-methionine <=> 2-Octaprenyl-3-methyl-6-methoxy-1,4-benzoquinone + S-Adenosyl-L-homocysteine (R04990). Catalysed by demethylmenaquinone methyltransferase / 2-methoxy-6-polyprenyl-1,4-benzoquinol methylase: DM992_06290.
- Ethanol <=> Acetaldehyde. Ethanol + 2 Ferricytochrome c <=> 2 Ferrocytochrome c + Acetaldehyde + 2 H+ (R05198, EC 1.1.2.8). Catalysed by alcohol dehydrogenase (cytochrome c): DM992_23375.
- 2-Octaprenyl-3-methyl-5-hydroxy-6-methoxy-1,4-benzoquinone <=> Ubiquinone-8. 2-Octaprenyl-3-methyl-5-hydroxy-6-methoxy-1,4-benzoquinone + S-Adenosyl-L-methionine <=> Ubiquinone-8 + S-Adenosyl-L-homocysteine (R05614, EC 2.1.1.64). Catalysed by 2-polyprenyl-6-hydroxyphenyl methylase / 3-demethylubiquinone-9 3-methyltransferase: DM992_16420.
- Diplopterol <=> Squalene. Squalene + H2O <=> Diplopterol (R07323, EC 4.2.1.129). Catalysed by squalene-hopene/tetraprenyl-beta-curcumene cyclase: shc (DM992_25920), shc (DM992_34725).
- Ethanol <=> Acetaldehyde. Ethanol + Ubiquinone <=> Acetaldehyde + Ubiquinol (R09479, EC 1.1.5.5). Catalysed by alcohol dehydrogenase (quinone), cytochrome c subunit: DM992_18080, DM992_19145.
- meso-2,3-Butanediol <=> (S)-Acetoin. meso-2,3-Butanediol + NAD+ <=> (S)-Acetoin + NADH + H+ (R10504, EC 1.1.1.-). Catalysed by (R,R)-butanediol dehydrogenase / meso-butanediol dehydrogenase / diacetyl reductase: DM992_32095.
- meso-2,3-Butanediol <=> (R)-Acetoin. meso-2,3-Butanediol + NAD+ <=> (R)-Acetoin + NADH + H+ (R10505, EC 1.1.1.-). Catalysed by meso-butanediol dehydrogenase / (S,S)-butanediol dehydrogenase / diacetyl reductase: DM992_11425.
- UDP-glucose <=> D-Glucose 1-phosphate. UTP + D-Glucose 1-phosphate <=> Diphosphate + UDP-glucose (R00289, EC 2.7.7.9). Catalysed by UTP--glucose-1-phosphate uridylyltransferase: galU (DM992_14295), galU (DM992_30755).
- D-Fructose <=> D-Fructose 6-phosphate. ATP + D-Fructose <=> ADP + D-Fructose 6-phosphate (R00760, EC 2.7.1.4). Catalysed by fructokinase: DM992_04980, DM992_06985, DM992_13495.
- Sucrose <=> D-Fructose. Sucrose + H2O <=> D-Fructose + D-Glucose (R00801, EC 3.2.1.20). Catalysed by alpha-glucosidase: DM992_19455.
- UDP-glucose <=> alpha,alpha'-Trehalose 6-phosphate. UDP-glucose + alpha-D-Glucose 6-phosphate <=> UDP + alpha,alpha'-Trehalose 6-phosphate (R02737, EC 2.4.1.15). Catalysed by trehalose 6-phosphate synthase: otsA (DM992_08155), otsA (DM992_15785), otsA (DM992_32855).
- alpha,alpha'-Trehalose 6-phosphate <=> alpha,alpha-Trehalose. alpha,alpha'-Trehalose 6-phosphate + H2O <=> alpha,alpha-Trehalose + Orthophosphate (R02778, EC 3.1.3.12). Catalysed by trehalose 6-phosphate phosphatase: otsB (DM992_15790).
- (S)-3-Methyl-2-oxopentanoic acid + Enzyme N6-(lipoyl)lysine <=> [Dihydrolipoyllysine-residue (2-methylpropanoyl)transferase] S-(2-methylbutanoyl)dihydrolipoyllysine + CO2 (R04225, EC 1.2.4.4). Catalysed by 2-oxoisovalerate dehydrogenase E1 component subunit alpha: DM992_15375; 2-oxoisovalerate dehydrogenase E1 component subunit beta: DM992_15370.
- Prephytoene diphosphate <=> all-trans-Phytoene + Diphosphate (R07270, EC 2.5.1.32). Catalysed by 15-cis-phytoene synthase: hpnD.
- Enzyme N6-(dihydrolipoyl)lysine + NAD+ <=> Enzyme N6-(lipoyl)lysine + NADH + H+ (R07618, EC 1.8.1.4). Catalysed by dihydrolipoyl dehydrogenase: lpdA.

[Other genes on the map]
- DM992_15995: phosphate acyltransferase PlsX [K03621; EC 2.3.1.274]
- DM992_06980: L-iditol 2-dehydrogenase [K08261; EC 1.1.99.21, 1.1.99.22]
- DM992_12970: ornithine monooxygenase [K10531; EC 1.14.13.195, 1.14.13.196]

The pathway described above: Biosynthesis of secondary metabolites - Burkholderia sp. JP2-270
KEGG pathway burk01110

[Modules complete in this genome]
- Valine/isoleucine biosynthesis, pyruvate => valine / 2-oxobutanoate => isoleucine (M00019)
- Cysteine biosynthesis, serine => cysteine (M00021)
- Shikimate pathway, phosphoenolpyruvate + erythrose-4P => chorismate (M00022)
- Tryptophan biosynthesis, chorismate => tryptophan (M00023)
- Phenylalanine biosynthesis, chorismate => phenylpyruvate => phenylalanine (M00024)
- Riboflavin biosynthesis, plants and bacteria, GTP => riboflavin/FMN/FAD (M00125)
- Histidine biosynthesis, PRPP => histidine (M00026)
- Glyoxylate cycle (M00012)
- Ubiquinone biosynthesis, prokaryotes, chorismate (+ polyprenyl-PP) => ubiquinol (M00117)
- Pantothenate biosynthesis, valine/L-aspartate => pantothenate (M00119)
- Threonine biosynthesis, aspartate => homoserine => threonine (M00018)
- Heme biosynthesis, plants and bacteria, glutamate => heme (M00121)
- Lycopene biosynthesis, geranylgeranyl-PP => lycopene (M00097)
- Leucine biosynthesis, 2-oxoisovalerate => 2-oxoisocaproate (M00432)
- dTDP-L-Rha biosynthesis, Glc-1P => dTDP-L-Rha (M00793)

[Related pathways]
- Glycolysis / Gluconeogenesis; Citrate cycle (TCA cycle); Pentose phosphate pathway; Ascorbate and aldarate metabolism; Mycolic acid biosynthesis; Steroid biosynthesis; Ubiquinone and other terpenoid-quinone biosynthesis; Arginine biosynthesis; Purine metabolism; Alanine, aspartate and glutamate metabolism; Glycine, serine and threonine metabolism; Monobactam biosynthesis; Cysteine and methionine metabolism; Valine, leucine and isoleucine degradation; Valine, leucine and isoleucine biosynthesis; Lysine biosynthesis; Carbapenem biosynthesis; Histidine metabolism; Tryptophan metabolism; Phenylalanine, tyrosine and tryptophan biosynthesis; Novobiocin biosynthesis; Staurosporine biosynthesis; Phosphonate and phosphinate metabolism; Cyanoamino acid metabolism; Starch and sucrose metabolism; Streptomycin biosynthesis; Polyketide sugar unit biosynthesis; Acarbose and validamycin biosynthesis; Glycerolipid metabolism; Glycerophospholipid metabolism; alpha-Linolenic acid metabolism; Glyoxylate and dicarboxylate metabolism; Butanoate metabolism; Riboflavin metabolism; Pantothenate and CoA biosynthesis; Porphyrin metabolism; Terpenoid backbone biosynthesis; Carotenoid biosynthesis; Sesquiterpenoid and triterpenoid biosynthesis; Biosynthesis of various siderophores; Biosynthesis of various alkaloids; Biosynthesis of various antibiotics; Biosynthesis of various plant secondary metabolites; Biosynthesis of siderophore group nonribosomal peptides
